Cardiolipin Biosynthesis CL(13:0/a-13:0/i-13:0/a-17:0) (SMP0196285)

Organism: Homo sapiens
Category: Metabolite Pathway / Metabolic

Summary
Cardiolipin (CL) is an important component of the inner mitochondrial membrane where it constitutes about 20% of the total lipid composition. It is essential for the optimal function of numerous enzymes that are involved in mitochondrial energy metabolism (Wikipedia). Cardiolipin biosynthesis occurs mainly in the mitochondria, but there also exists an alternative synthesis route for CDP-diacylglycerol that takes place in the endoplasmic reticulum. This second route may supplement this pathway. All membrane-localized enzymes are coloured dark green in the image. First, dihydroxyacetone phosphate (or glycerone phosphate) from glycolysis is used by the cytosolic enzyme glycerol-3-phosphate dehydrogenase [NAD(+)] to synthesize sn-glycerol 3-phosphate. Second, the mitochondrial outer membrane enzyme glycerol-3-phosphate acyltransferase esterifies an acyl-group to the sn-1 position of sn-glycerol 3-phosphate to form 1-acyl-sn-glycerol 3-phosphate (lysophosphatidic acid or LPA). Third, the enzyme 1-acyl-sn-glycerol-3-phosphate acyltransferase converts LPA into phosphatidic acid (PA or 1,2-diacyl-sn-glycerol 3-phosphate) by esterifying an acyl-group to the sn-2 position of the glycerol backbone. PA is then transferred to the inner mitochondrial membrane to continue cardiolipin synthesis. Fourth, magnesium-dependent phosphatidate cytidylyltransferase catalyzes the conversion of PA into CDP-diacylglycerol. Fifth, CDP-diacylglycerol--glycerol-3-phosphate 3-phosphatidyltransferase synthesizes phosphatidylglycerophosphate (PGP). Sixth, phosphatidylglycerophosphatase and protein-tyrosine phosphatase dephosphorylates PGP to form phosphatidylglycerol (PG). Last, cardiolipin synthase catalyzes the synthesis of cardiolipin by transferring a phosphatidyl group from a second CDP-diacylglycerol to PG. It requires a divalent metal cation cofactor.

Reactions among these elements
1. Dihydroxyacetone phosphate + NADH => Glycerol 3-phosphate + NAD; enzyme: Glycerol-3-phosphate dehydrogenase [NAD(+)], cytoplasmic (GPD1)

Proteins
Glycerol-3-phosphate dehydrogenase [NAD(+)], cytoplasmic (GPD1, P21695); 1-Acyl-sn-glycerol-3-phosphate acyltransferase epsilon (AGPAT5, Q9NUQ2); Phosphatidate cytidylyltransferase 2 (CDS2, O95674); CDP-diacylglycerol--glycerol-3-phosphate 3-phosphatidyltransferase, mitochondrial (PGS1, Q32NB8); Phosphatidylglycerophosphatase and protein-tyrosine phosphatase 1 (PTPMT1, Q8WUK0); Cardiolipin synthase (CRLS1, Q9UJA2); Glycerol-3-phosphate acyltransferase

Genes in the diagram
GPAM

Metabolites
Anteisotridecanoyl-CoA; CDP-DG(i-13:0/a-17:0); Coenzyme A; Cytidine monophosphate; Cytidine triphosphate; Dihydroxyacetone phosphate; Glycerol 3-phosphate; Hydrogen Ion; NAD; NADH; PG(16:0/16:0); Phosphate; Pyrophosphate; Tridecanoyl-CoA; Water

References
PMID 16678169, PMID 21173190, PMID 22409430, PMID 18238778, PMID 24549054, PMID 7772607, PMID 14702039, PMID 17974005